# DNA replication - Mycoplasmopsis bovis HB0801
KEGG pathway mbi03030
Organism: Mycoplasmopsis bovis HB0801 (Prokaryotes > Bacteria > Mycoplasmatota > Mycoplasmopsis)
The steps and any description are KEGG's general ones. This genome's genes are matched to them by orthology.
Class: Genetic Information Processing > Replication and repair

A complex network of interacting proteins and enzymes is required for DNA replication. Generally, DNA replication follows a multistep enzymatic pathway. At the DNA replication fork, a DNA helicase (DnaB or MCM complex) precedes the DNA synthetic machinery and unwinds the duplex parental DNA in cooperation with the SSB or RPA. On the leading strand, replication occurs continuously in a 5 to 3 direction, whereas on the lagging strand, DNA replication occurs discontinuously by synthesis and joining of short Okazaki fragments. In prokaryotes, the leading strand replication apparatus consists of a DNA polymerase (pol III core), a sliding clamp (beta), and a clamp loader (gamma delta complex). The DNA primase (DnaG) is needed to form RNA primers. Normally, during replication of the lagging-strand DNA template, an RNA primer is removed either by an RNase H or by the 5 to 3 exonuclease activity of DNA pol I, and the DNA ligase joins the Okazaki fragments. In eukaryotes, three DNA polymerases (alpha, delta, and epsilon) have been identified. DNA primase forms a permanent complex with DNA polymerase alpha. PCNA and RFC function as a clamp and a clamp loader. FEN 1 and RNase H1 remove the RNA from the Okazaki fragments and DNA ligase I joins the DNA.

Genes
  polC (Mbov_0176): DNA polymerase III subunit alpha [K02337; EC 2.7.7.7]
  polC (Mbov_0072): DNA polymerase III subunit alpha [K03763; EC 2.7.7.7]
  dnaX (Mbov_0774): DNA polymerase III subunit gamma/tau [K02343; EC 2.7.7.7]
  holB (Mbov_0770): DNA polymerase III subunit delta [K02341; EC 2.7.7.7]
  holA (Mbov_0528): DNA polymerase III subunit delta [K02340; EC 2.7.7.7]
  dnaN (Mbov_0002): DNA polymerase III subunit beta [K02338; EC 2.7.7.7]
  dnaB (Mbov_0278): replicative DNA helicase [K02314; EC 5.6.2.3]
  dnaG (Mbov_0303): DNA primase [K02316; EC 2.7.7.101]
  ssb (Mbov_0315): putative single-strand DNA-binding protein [K03111]
  ssb (Mbov_0429): single-strand DNA-binding protein [K03111]
  rnhC (Mbov_0201): Ribonuclease HII [K03470; EC 3.1.26.4]
  rnhB (Mbov_0759): ribonuclease HII [K03470; EC 3.1.26.4]
  Mbov_0520: DNA ligase [K01972; EC 6.5.1.2]
